Oxidative phosphorylation in Homo sapiens
Subsystem of blankName (saracardoso/Metabolic_Models), a genome-scale metabolic model of Homo sapiens. It holds 10 reactions and 100 genes.

1. MAR03975, EC 3.6.1.1
   H2O + PPi -> H+ + 2 Pi  (endoplasmic reticulum)
   Genes: LHPP or PPA2 or PRUNE1 or PPA1
   Evidence: PMID 10542310, 16300924
   Rhea 24577, 24576; KEGG R00004; MetaNetX MNXR100808

2. MAR03977, EC 3.6.1.1
   H2O + PPi -> H+ + 2 Pi  (cytosol)
   Genes: LHPP or PPA2 or PRUNE1 or PPA1
   Evidence: PMID 10542310, 16300924
   Rhea 24577, 24576; KEGG R00004; MetaNetX MNXR100808

3. MAR03979, EC 3.6.1.1
   H2O + PPi -> H+ + 2 Pi  (peroxisome)
   Genes: LHPP or PPA2 or PRUNE1 or PPA1
   Evidence: PMID 10542310, 16300924
   Rhea 24577, 24576; KEGG R00004; MetaNetX MNXR100808

4. MAR06911, EC 1.5.5.1
   FADH2 + ubiquinone <-> FAD + ubiquinol  (mitochondria)
   Genes: ETFB or ETFA or SDHC or ETFDH

5. MAR06912, EC 3.6.1.1
   H2O + PPi -> H+ + 2 Pi  (mitochondria)
   Genes: LHPP or PPA2 or PRUNE1 or PPA1
   Evidence: PMID 10542310, 16300924
   Rhea 24577, 24576; KEGG R00004; MetaNetX MNXR100808

6. MAR06916, EC 3.6.1.3, 3.6.1.5, 3.6.3.1, 3.6.3.10, 3.6.3.14, 3.6.3.8, 3.6.3.9, 3.6.4.3, 3.6.4.4, 3.6.4.6, 3.6.4.12, 3.6.4.13
   ADP [mitochondria] + Pi [mitochondria] + 3 H+ [inner mitochondria] -> ATP [mitochondria] + 2 H+ [mitochondria] + H2O [mitochondria]
   Genes: ATP5F1D and ATP5F1B and ATP5PB and ATP5F1E and ATP5MC2 and ATP5F1A and ATP5MC3 and ATP5PF and ATP5MJ and ATP5MC1 and ATP5F1C and ATP5MG and ATP5PD and ATP5ME and ATP5MK and MT-ATP6 and MT-ATP8 and ATP5MF and ATP5PO
   Evidence: PMID 2687158
   KEGG R00086; MetaNetX MNXR96131, MNXR96136

7. MAR06921, EC 1.6.5.3
   5 H+ [mitochondria] + NADH [mitochondria] + ubiquinone [mitochondria] -> NAD+ [mitochondria] + ubiquinol [mitochondria] + 4 H+ [inner mitochondria]
   Genes: NDUFAB1 and NDUFS1 and NDUFB4 and NDUFB2 and NDUFB7 and NDUFC1 and NDUFS8 and NDUFS7 and NDUFB3 and NDUFA8 and NDUFA1 and NDUFA5 and NDUFA10 and NDUFA2 and NDUFB5 and NDUFA9 and NDUFB10 and NDUFS6 and NDUFB11 and NDUFB9 and NDUFC2 and NDUFS2 and NDUFV3 and NDUFS4 and NDUFB6 and NDUFB8 and NDUFV1 and NDUFS5 and NDUFA3 and NDUFA11 and NDUFV2 and NDUFB1 and NDUFA12 and NDUFA6 and NDUFA13 and COXFA4 and MT-ND6 and MT-ND2 and MT-ND5 and MT-ND3 and MT-ND4 and MT-ND1 and MT-ND4L and NDUFS3
   Evidence: PMID 8443209
   KEGG R02163; MetaNetX MNXR101870

8. MAR06914, EC 1.9.3.1
   4 ferrocytochrome C [mitochondria] + 8 H+ [mitochondria] + O2 [mitochondria] -> 4 ferricytochrome C [mitochondria] + 2 H2O [mitochondria] + 4 H+ [inner mitochondria]
   Genes: COX6A1 and COX7A2 and COX6B1 and COX7C and COX4I2 and COX4I1 and COX7B and COX5B and COX6A2 and COX6B2 and COX7A1 and COX6C and COX7B2 and COX8A and COX5A and COX8C and MT-CO2 and MT-CO1 and MT-CO3
   Evidence: PMID 3030416
   KEGG R00081; MetaNetX MNXR106380

9. MAR06918, EC 1.10.2.2
   2 ferricytochrome C [mitochondria] + 2 H+ [mitochondria] + ubiquinol [mitochondria] -> 2 ferrocytochrome C [mitochondria] + ubiquinone [mitochondria] + 4 H+ [inner mitochondria]
   Genes: UQCRC1 and UQCR11 and UQCRC2 and UQCRB and UQCRQ and UQCRFS1 and UQCRH and CYC1 and UQCR10 and MT-CYB
   Evidence: PMID 459885
   KEGG R02161; MetaNetX MNXR107339

10. CYOOm3i (MAR13081)
   4 ferrocytochrome C [mitochondria] + 7.92 H+ [mitochondria] + O2 [mitochondria] -> 4 ferricytochrome C [mitochondria] + 1.96 H2O [mitochondria] + 0.02 O2- [mitochondria] + 4 H+ [inner mitochondria]
   Genes: COX6A1 and COX7A2 and COX6B1 and COX7C and COX4I2 and COX4I1 and COX7B and COX5B and COX6A2 and COX6B2 and COX7A1 and COX6C and COX7B2 and COX8A and COX5A and COX8C and MT-CO2 and MT-CO1 and MT-CO3